Folate transport and metabolism - Pantoea ananatis LMG 5342
KEGG pathway plf04981
Organism: Pantoea ananatis LMG 5342 (Prokaryotes > Bacteria > Enterobacteria > Pantoea)
Derived from the reference map by orthology, which does not show that the pathway is active here.
Class: Organismal Systems > Digestive system

Genes:
* folA (PANA5342_3631): dihydrofolate reductase type I [K00287; EC 1.5.1.3]
* mmuM (PANA5342_1052): homocysteine methyltransferase [K00547; EC 2.1.1.10]
* metH (PANA5342_4183): B12-dependent methionine synthase [K00548; EC 2.1.1.13]
* thyA (PANA5342_0918): Thymidylate synthase [K00560; EC 2.1.1.45]
* glyA1 (PANA5342_1167): serine hydroxymethyltransferase [K00600; EC 2.1.2.1]
* glyA3 (PANA5342_2587): serine hydroxymethyltransferase [K00600; EC 2.1.2.1]
* ygfA (PANA5342_0883): 5-formyltetrahydrofolate cyclo-ligase [K01934; EC 6.3.3.2]
